One subsystem of NT5007 (franciscozorrilla/melanie_screen_GEMs), a genome-scale metabolic model of an organism or community that the file does not name: 4 reactions and 4 genes.
The model file names no subsystems; reactions are grouped by the subsystem or pathway that their identifiers have in BiGG, VMH, KEGG or MetaCyc, so a group may be only a fragment of its pathway.

1. Adenylate kinase (Inorganic triphosphate), EC 2.7.4.3
   AMP + Inorganic triphosphate ⇌ ADP + Diphosphate  (cytosol)
   Genes: NZ_WBOA01000002_1_99

2. CMP deaminase, EC 3.5.4.12
   CMP + H+ + H2O → Ammonium + UMP  (cytosol)
   Genes: NZ_WBOA01000002_1_205

3. CTP synthase  NH3, EC 6.3.4.2
   ATP + Ammonium + UTP → ADP + CTP + 2 H+ + Phosphate  (cytosol)
   Genes: NZ_WBOA01000002_1_181

4. 5-Methylcytosine aminohydrolase, EC 3.5.4.1
   H+ + H2O + 5-Methylcytosine ⇌ Ammonium + Thymine  (cytosol)
   Genes: NZ_WBOA01000002_1_44

Genes: NZ_WBOA01000002_1_99, NZ_WBOA01000002_1_205, NZ_WBOA01000002_1_181, NZ_WBOA01000002_1_44

Subsystem: Nucleotide Metabolism